A KEGG organism pathway
Organism: Chlamydia trachomatis J/6276tet1 (Prokaryotes > Bacteria > Chlamydiota > Chlamydia)
The steps and any description are KEGG's general ones. This genome's genes are matched to them by orthology.

[Reactions]
L-Arginine => Agmatine. L-Arginine <=> Agmatine + CO2 (R00566, EC 4.1.1.19). Catalysed by arginine decarboxylase: CTJTET1_01950.
L-erythro-4-Hydroxyglutamate => (4R)-4-Hydroxy-2-oxoglutarate. L-erythro-4-Hydroxyglutamate + 2-Oxoglutarate <=> (4R)-4-Hydroxy-2-oxoglutarate + L-Glutamate (R05052, EC 2.6.1.1). Catalysed by aspartate aminotransferase: CTJTET1_03390.

The pathway described above: Arginine and proline metabolism - Chlamydia trachomatis J/6276tet1
KEGG pathway ctjt00330
Class: Metabolism > Amino acid metabolism
